Cardiolipin Biosynthesis CL(10:0/11:0/12:0/i-12:0) (SMP0175923, PW177615)

Organism: Homo sapiens
Category: Metabolic

Summary:
Cardiolipin (CL) is an important component of the inner mitochondrial membrane where it constitutes about 20% of the total lipid composition. It is essential for the optimal function of numerous enzymes that are involved in mitochondrial energy metabolism (Wikipedia). Cardiolipin biosynthesis occurs mainly in the mitochondria, but there also exists an alternative synthesis route for CDP-diacylglycerol that takes place in the endoplasmic reticulum. This second route may supplement this pathway. All membrane-localized enzymes are coloured dark green in the image. First, dihydroxyacetone phosphate (or glycerone phosphate) from glycolysis is used by the cytosolic enzyme glycerol-3-phosphate dehydrogenase [NAD(+)] to synthesize sn-glycerol 3-phosphate. Second, the mitochondrial outer membrane enzyme glycerol-3-phosphate acyltransferase esterifies an acyl-group to the sn-1 position of sn-glycerol 3-phosphate to form 1-acyl-sn-glycerol 3-phosphate (lysophosphatidic acid or LPA). Third, the enzyme 1-acyl-sn-glycerol-3-phosphate acyltransferase converts LPA into phosphatidic acid (PA or 1,2-diacyl-sn-glycerol 3-phosphate) by esterifying an acyl-group to the sn-2 position of the glycerol backbone. PA is then transferred to the inner mitochondrial membrane to continue cardiolipin synthesis. Fourth, magnesium-dependent phosphatidate cytidylyltransferase catalyzes the conversion of PA into CDP-diacylglycerol. Fifth, CDP-diacylglycerol--glycerol-3-phosphate 3-phosphatidyltransferase synthesizes phosphatidylglycerophosphate (PGP). Sixth, phosphatidylglycerophosphatase and protein-tyrosine phosphatase dephosphorylates PGP to form phosphatidylglycerol (PG). Last, cardiolipin synthase catalyzes the synthesis of cardiolipin by transferring a phosphatidyl group from a second CDP-diacylglycerol to PG. It requires a divalent metal cation cofactor.

Reactions among these elements:
1. Dihydroxyacetone phosphate + NADH => Glycerol 3-phosphate + NAD; enzyme: Glycerol-3-phosphate dehydrogenase [NAD(+)], cytoplasmic (GPD1)
2. Decanoyl-CoA + Glycerol 3-phosphate => Coenzyme A + LysoPA(10:0/0:0); enzyme: Glycerol-3-phosphate acyltransferase (GPAM), glycerol-3-phosphate acyltransferase

Proteins:
Glycerol-3-phosphate dehydrogenase [NAD(+)], cytoplasmic (GPD1, P21695); 1-Acyl-sn-glycerol-3-phosphate acyltransferase epsilon (AGPAT5, Q9NUQ2); Phosphatidate cytidylyltransferase 2 (CDS2, O95674); CDP-diacylglycerol--glycerol-3-phosphate 3-phosphatidyltransferase, mitochondrial (PGS1, Q32NB8); Phosphatidylglycerophosphatase and protein-tyrosine phosphatase 1 (PTPMT1, Q8WUK0); Cardiolipin synthase (CRLS1, Q9UJA2); Glycerol-3-phosphate acyltransferase

Genes in the diagram:
GPAM

Metabolites:
Coenzyme A; Cytidine monophosphate; Cytidine triphosphate; Decanoyl-CoA; Dihydroxyacetone phosphate; Glycerol 3-phosphate; Hydrogen Ion; LysoPA(10:0/0:0); NAD; NADH; PG(16:0/16:0); Phosphate; Pyrophosphate; Undecanoyl-CoA; Water

References:
PMID 16678169, PMID 21173190, PMID 22409430, PMID 16460752, PMID 24549054, PMID 7772607, PMID 14702039, PMID 17974005